One subsystem of Path2Models BMID000000141458, a genome-scale metabolic model of Campylobacter jejuni subsp. doylei (strain ATCC BAA-1458 / RM4099 / 269.97): 23 reactions and 18 genes.
The model assigns no subsystems; reactions are grouped by the KEGG pathway of their KEGG reaction, so a group may be only a fragment of its pathway. Arrows are two-way because the pipeline did not curate directions.

1. 5-phosphoribosylamine:diphosphate phospho-alpha-D-ribosyltransferase (glutamate-amidating), EC 2.4.2.14
   H2O + L-glutamine zwitterion + 5-phosphoribosyl diphosphate <=> diphosphate(3-) + 5-phosphonato-D-ribosylaminium(1-) + L-glutamate  (intracellular)
   Genes: JJD26997_0206
   KEGG R01072

2. hydrogen-carbonate:L-glutamine amido-ligase (ADP-forming, carbamate-phosphorylating), EC 6.3.5.5
   H2O + 2 ATP + L-glutamine zwitterion + bicarbonate <=> 2 H(+) + carbamoyl phosphate(2-) + 2 ADP + L-glutamate + phosphate  (intracellular)
   Genes: JJD26997_1692 or JJD26997_1842
   KEGG R00575

3. carbamoyl-phosphate:L-aspartate carbamoyltransferase, EC 2.1.3.2
   H(+) + N-carbamoyl-L-aspartate(2-) + phosphate <=> carbamoyl phosphate(2-) + L-aspartate(1-)  (intracellular)
   Genes: JJD26997_0624
   KEGG R01397

4. IMP:L-aspartate ligase (GDP-forming), EC 6.3.4.4
   H(+) + IMP(2-) + L-aspartate(1-) + GTP <=> 2 H(+) + GDP(2-) + N(6)-(1,2-dicarboxylatoethyl)-AMP(4-) + phosphate  (intracellular)
   Genes: JJD26997_1846
   KEGG R01135

5. N6-(1,2-dicarboxyethyl)AMP AMP-lyase (fumarate-forming), EC 4.3.2.2
   AMP + fumarate(2-) <=> N(6)-(1,2-dicarboxylatoethyl)-AMP(4-)  (intracellular)
   Genes: JJD26997_0025
   KEGG R01083

6. L-Asparagine amidohydrolase, EC 3.5.1.1, 3.5.1.38, 3.5.5.4
   NH4(+) + L-aspartate(1-) <=> L-asparagine zwitterion + H2O  (intracellular)
   Genes: JJD26997_0031
   KEGG R00485

7. L-aspartate:ammonia ligase (AMP-forming), EC 6.3.1.1, 6.3.5.4
   H(+) + diphosphate(3-) + AMP + L-asparagine zwitterion <=> NH4(+) + ATP + L-aspartate(1-)  (intracellular)
   Genes: JJD26997_0031
   KEGG R00483

8. aspartate racemase, EC 5.1.1.13
   D-aspartate(1-) <=> L-aspartate(1-)  (intracellular)
   Genes: JJD26997_0092
   KEGG R00491

9. L-Aspartate:2-oxoglutarate aminotransferase, EC 2.6.1.1
   oxaloacetate + L-glutamate <=> 2-oxoglutarate + L-aspartate(1-)  (intracellular)
   Genes: JJD26997_1250
   KEGG R00355

10. L-Glutamate:NADP+ oxidoreductase (transaminating), EC 1.4.1.13
   H(+) + 2-oxoglutarate + L-glutamine zwitterion + NADPH <=> NADP(+) + 2 L-glutamate  (intracellular)
   Genes: JJD26997_0007 or JJD26997_0009 or JJD26997_1250
   KEGG R00114

11. L-glutamate:NAD+ oxidoreductase (transaminating), EC 1.4.1.14
   H(+) + NADH(2-) + 2-oxoglutarate + L-glutamine zwitterion <=> NAD(+) + 2 L-glutamate  (intracellular)
   Genes: JJD26997_0007 or JJD26997_0009 or JJD26997_1250
   KEGG R00093

12. L-Glutamate:ammonia ligase (ADP-forming), EC 6.3.1.2
   H(+) + L-glutamine zwitterion + ADP + phosphate <=> NH4(+) + ATP + L-glutamate  (intracellular)
   Genes: JJD26997_1307
   KEGG R00253

13. (S)-1-pyrroline-5-carboxylate:NAD+ oxidoreductase, EC 1.5.1.-, 1.5.1.12
   2 H2O + (S)-1-pyrroline-5-carboxylate + NAD(+) <=> H(+) + NADH(2-) + L-glutamate  (intracellular)
   Genes: JJD26997_1855
   KEGG R00707

14. (S)-1-pyrroline-5-carboxylate:NADP+ oxidoreductase, EC 1.5.1.12
   2 H2O + (S)-1-pyrroline-5-carboxylate + NADP(+) <=> H(+) + NADPH + L-glutamate  (intracellular)
   Genes: JJD26997_1855
   KEGG R00708

15. L-glutamine:D-fructose-6-phosphate isomerase (deaminating), EC 2.6.1.16
   L-glutamine zwitterion + beta-D-fructofuranose 6-phosphate(2-) <=> 2-ammonio-2-deoxy-D-glucopyranose 6-phosphate(1-) + L-glutamate  (intracellular)
   Genes: JJD26997_0284 or JJD26997_0686
   KEGG R00768

16. L-Glutamine amidohydrolase, EC 1.4.1.13, 1.4.7.1, 3.5.1.2, 3.5.1.38, 4.3.3.6, 6.3.5.4, 6.3.5.5
   H2O + L-glutamine zwitterion <=> NH4(+) + L-glutamate  (intracellular)
   Genes: JJD26997_1307
   KEGG R00256

17. L-aspartate:L-glutamine amido-ligase (AMP-forming), EC 6.3.5.4
   H2O + ATP + L-glutamine zwitterion + L-aspartate(1-) <=> H(+) + diphosphate(3-) + AMP + L-asparagine zwitterion + L-glutamate  (intracellular)
   Genes: JJD26997_0031 or JJD26997_0007 or JJD26997_0009
   KEGG R00578

18. L-glutamate:NAD+ oxidoreductase (deaminating), EC 1.4.1.2, 1.4.1.3, 1.4.1.4
   H2O + NAD(+) + L-glutamate <=> H(+) + NADH(2-) + NH4(+) + 2-oxoglutarate  (intracellular)
   Genes: JJD26997_0007 or JJD26997_0009 or JJD26997_1250
   KEGG R00243

19. L-Glutamate:NADP+ oxidoreductase (deaminating), EC 1.4.1.13, 1.4.1.2, 1.4.1.3, 1.4.1.4
   H2O + NADP(+) + L-glutamate <=> H(+) + NH4(+) + 2-oxoglutarate + NADPH  (intracellular)
   Genes: JJD26997_0007 or JJD26997_0009 or JJD26997_1250
   KEGG R00248

20. L-Alanine:2-oxoglutarate aminotransferase, EC 2.6.1.2
   pyruvate + L-glutamate <=> 2-oxoglutarate + L-alanine zwitterion  (intracellular)
   Genes: JJD26997_1250
   KEGG R00258

21. L-Aspartate ammonia-lyase, EC 3.5.1.38, 4.3.1.1
   NH4(+) + fumarate(2-) <=> L-aspartate(1-)  (intracellular)
   Genes: JJD26997_0094
   KEGG R00490

22. L-Citrulline:L-aspartate ligase (AMP-forming), EC 6.3.4.5
   H(+) + diphosphate(3-) + AMP + (N(omega)-L-arginino)succinate(1-) <=> L-citrulline zwitterion + ATP + L-aspartate(1-)  (intracellular)
   Genes: JJD26997_1334
   KEGG R01954

23. 2-(Nomega-L-arginino)succinate arginine-lyase (fumarate-forming), EC 4.3.2.1
   L-argininium(1+) + fumarate(2-) <=> (N(omega)-L-arginino)succinate(1-)  (intracellular)
   Genes: JJD26997_0883
   KEGG R01086

Subsystem: Alanine, aspartate and glutamate metabolism